A KEGG organism pathway
Organism: Acinetobacter sp. Ac-14 (Prokaryotes > Bacteria > other Gammaproteobacteria > Acinetobacter)
Derived from the reference map by orthology, which does not show that the pathway is active here.
Only part of this genome's gene assignments is listed here.

## Reactions
Nitrite => Ammonia. Ammonia + 3 NAD+ + 2 H2O <=> Nitrite + 3 NADH + 3 H+ (R00787, EC 1.7.1.4). Catalysed by nitrite reductase [NAD(P)H] large subunit: nirD (IOD65_08485).

Name of this pathway: Nitrogen cycle - Acinetobacter sp. Ac-14
KEGG pathway acic01310
Class: Pathway map
